Lactobacillus nasuensis JCM 17158 (Tjmoutinho/Lactobacillus): Alanine, aspartate and glutamate metabolism
Organism: Lacticaseibacillus nasuensis JCM 17158
11 reactions and 12 genes.
The model file names no subsystems; reactions are grouped by the subsystem or pathway that their identifiers have in BiGG, VMH, KEGG or MetaCyc, so a group may be only a fragment of its pathway.

1. Succinate-semialdehyde:NADP+ oxidoreductase, EC 1.2.1.16, 1.2.1.79
   H2O + NADP + 4-Oxobutanoate => NADPH + Succinate + 2 H+  (cytosol)
   Genes: 1291734_._4_._peg_._1494

2. N-Acetyl-L-aspartate amidohydrolase, EC 3.5.1.15
   H2O + N-Acetyl-L-aspartate <=> Acetate + L-Aspartate  (cytosol)
   Genes: 1291734_._4_._peg_._368

3. L-aspartate:L-glutamine amido-ligase (AMP-forming), EC 6.3.5.4
   H2O + ATP + L-Aspartate + L-Glutamine => PPi + AMP + L-Glutamate + 2 H+ + L-Asparagine  (cytosol)
   Genes: 1291734_._4_._peg_._179

4. L-Glutamate:ammonia ligase (ADP-forming), EC 6.3.1.2
   ATP + NH3 + L-Glutamate => ADP + Phosphate + L-Glutamine + H+  (cytosol)
   Genes: 1291734_._4_._peg_._859

5. L-Glutamate:NADP+ oxidoreductase (deaminating), EC 1.4.1.3, 1.4.1.4
   H2O + NADP + L-Glutamate <=> NADPH + NH3 + 2-Oxoglutarate + H+  (cytosol)
   Genes: 1291734_._4_._peg_._235

6. L-Aspartate:2-oxoglutarate aminotransferase, EC 2.6.1.1
   2-Oxoglutarate + L-Aspartate <=> L-Glutamate + Oxaloacetate  (cytosol)
   Genes: 1291734_._4_._peg_._1183 or 1291734_._4_._peg_._2145 or 1291734_._4_._peg_._528

7. L-Aspartate:ammonia ligase (AMP-forming), EC 6.3.1.1, 6.3.5.4
   ATP + NH3 + L-Aspartate => PPi + AMP + 2 H+ + L-Asparagine  (cytosol)
   Genes: 1291734_._4_._peg_._1522

8. L-Citrulline:L-aspartate ligase (AMP-forming), EC 6.3.4.5
   ATP + L-Aspartate + Citrulline <=> PPi + AMP + 2 H+ + L-Argininosuccinate  (cytosol)
   Genes: 1291734_._4_._peg_._1849

9. 2-(Nomega-L-arginino)succinate arginine-lyase (fumarate-forming), EC 4.3.2.1
   L-Argininosuccinate <=> L-Arginine + Fumarate  (cytosol)
   Genes: 1291734_._4_._peg_._1848

10. Succinate-semialdehyde:NAD+ oxidoreductase, EC 1.2.1.16, 1.2.1.24
   H2O + NAD + 4-Oxobutanoate => NADH + Succinate + 2 H+  (cytosol)
   Genes: 1291734_._4_._peg_._1494

11. Carbon-dioxide:ammonia ligase (ADP-forming,carbamate-phosphorylating), EC 6.3.4.16, 6.3.4.16-
   H2O + 2 ATP + CO2 + NH3 <=> 2 ADP + Phosphate + 3 H+ + Carbamoylphosphate  (cytosol)
   Genes: 1291734_._4_._peg_._504